Folate biosynthesis in Saccharomyces cerevisiae S288C
Subsystem of Model Exported from COBRA Toolbox (hongzhonglu/yeast_GEM_multi_omics_analysis), a genome-scale metabolic model of Saccharomyces cerevisiae S288C. It holds 10 reactions and 7 genes.

- chorismate + L-glutamine -> 4-amino-4-deoxychorismate + L-glutamate in the cytoplasm. 4-amino-4-deoxychorismate synthase, encoded by ABZ1 [YNR033W].
- 4-amino-4-deoxychorismate -> 4-aminobenzoate + H+ + pyruvate in the cytoplasm. 4-aminobenzoate synthase, encoded by ABZ2 [YMR289W].
- 7,8-dihydropteroate + ATP + L-glutamate -> ADP + dihydrofolic acid + H+ + phosphate in the cytoplasm. dihydrofolate synthase, encoded by FOL3 [YMR113W]. MetaNetX ID curated (PR #220)
- dihydrofolic acid + H+ + NADPH -> NADP(+) + THF in the cytoplasm. dihydrofolate reductase, encoded by DFR1 [YOR236W].
- dihydrofolic acid + H+ + NADPH -> NADP(+) + THF in the cytoplasm. dihydrofolate reductase, encoded by DFR1 [YOR236W].
- 7,8-dihydroneopterin -> 2-amino-6-(hydroxymethyl)-7,8-dihydropteridin-4-ol + glycolaldehyde in the cytoplasm. dihydroneopterin aldolase, encoded by FOL1 [YNL256W].
- 2-amino-6-(hydroxymethyl)-7,8-dihydropteridin-4-ol + 4-aminobenzoate -> 7,8-dihydropteroate + H2O in the cytoplasm. dihydropteroate synthase, encoded by FOL1 [YNL256W]. MetaNetX ID curated (PR #220)
- GTP + H2O -> 7,8-dihydroneopterin 3'-triphosphate + formate + H+ in the cytoplasm. GTP cyclohydrolase I, encoded by FOL2 [YGR267C].
- 7,8-dihydroneopterin 3'-triphosphate + H2O -> 7,8-dihydroneopterin 3'-phosphate + diphosphate + H+ in the cytoplasm. dihydroneopterin triphosphate pyrophosphatase, no gene assigned.
- 7,8-dihydroneopterin 3'-phosphate + H2O -> 7,8-dihydroneopterin + phosphate in the cytoplasm. dihydroneopterin monophosphate dephosphorylase, encoded by GET3 [YDL100C]. MetaNetX ID curated (PR #220)

Genes: ABZ1, ABZ2, DFR1, FOL3, FOL1, GET3, FOL2